Drug metabolism - other enzymes in Gardnerella vaginalis
Subsystem of 2702.469 (emmamglass/bacterialvaginosis_interactions), a genome-scale metabolic model of Gardnerella vaginalis. It holds 6 reactions and 5 genes.
The model file names no subsystems; reactions are grouped by the subsystem or pathway that their identifiers have in BiGG, VMH, KEGG or MetaCyc, so a group may be only a fragment of its pathway.
Gene identifiers with a prefix, such as psyt:DSAG12_03462, appear to be sequence matches in KEGG and can belong to other species.

reaction | equation | compartment | EC | gene rule | PMID
rxn11757_c: 5-fluorouridine:phosphate alpha-D-ribosyltransferase | 5-FU + Ribose 1-phosphate -> 5-Fluorouridine + Phosphate | cytosol | 2.4.2.3 | psyt:DSAG12_03462 | -
rxn11766_c: 6-Methylthiopurine 5'-Monophosphate Ribonucleotide:Diphosphate Phospho-D-Ribosyltransferase | 6-Methylmercaptopurine + PRPP <-> 6-Methylthioinosine-5'-monophosphate + PPi + H+ | cytosol | 2.4.2.8 | gvg:HMPREF0421_20441 | -
rxn11765_c: 6-Thioinosine 5'-Monophosphate:Diphosphate Phospho-D-Ribosyltransferase | Mercaptopurine + PRPP <-> 6-Thioinosine 5'-monophosphate + PPi + H+ | cytosol | 2.4.2.8 | gvg:HMPREF0421_20441 | -
rxn11768_c: 6-thioinosine 5'-monophosphate:NAD+ oxidoreductase | 6-Thioinosine 5'-monophosphate + H2O + NAD <-> 6-Thioxanthine 5'-monophosphate + NADH + H+ | cytosol | 1.1.1.205 | gvh:HMPREF9231_0768 or gvg:HMPREF0421_20943 | -
rxn11772_c: 6-Thioxanthine 5'-Monophosphate:L-Glutamine Amido-Ligase (Amp-Forming) | 6-Thioxanthine 5'-monophosphate + H2O + ATP + L-Glutamine <-> 6-Thioguanosine monophosphate + PPi + AMP + L-Glutamate + 3 H+ | cytosol | 6.3.5.2 | gvh:HMPREF9231_0973 | -
rxn11773_c: 6-Thioguanosine Monophosphate:Diphosphate Phospho-D-Ribosyltransferase | Thioguanine + PRPP <-> PPi + H+ + 6-Thioguanosine monophosphate | cytosol | 2.4.2.8 | gvg:HMPREF0421_20441 | -

Genes: gvh:HMPREF9231_0973, psyt:DSAG12_03462, gvh:HMPREF9231_0768, gvg:HMPREF0421_20943, gvg:HMPREF0421_20441